A KEGG organism pathway
Organism: Pseudomonas sp. DY-1 (Prokaryotes > Bacteria > other Gammaproteobacteria > Pseudomonas)
Genes are placed on KEGG's reference pathway by orthology. The organism may not use every step.
Only part of this genome's gene assignments is listed here.

## Reactions
Urea => CO2. Urea + H2O <=> CO2 + 2 Ammonia (R00131, EC 3.5.1.5). Catalysed by urease subunit alpha: ureC (D6Z43_22830); urease subunit gamma: ureA (D6Z43_22845).
Urea => HCO3-. Urea + 2 H2O <=> HCO3- + 2 Ammonia (R13420, EC 3.5.1.5). Catalysed by urease subunit alpha: ureC; urease subunit gamma: ureA.

The pathway described above: Atrazine degradation - Pseudomonas sp. DY-1
KEGG pathway psdy00791
Class: Metabolism > Xenobiotics biodegradation and metabolism
